AGORA 1.03 Vibrio fluvialis I21563: Cell wall biosynthesis
Organism: Vibrio fluvialis I21563
38 reactions and 23 genes.

1. R07384 (CDPEAS)
   CMP + 2 proton + Plasmenylethanolamine <=> 1-Alkenyl-2-acylglycerol + CDP-ethanolamine(1-)  (cytosol)
   Genes: g.210315.CDS.169

2. Ethanolamine ammonia-lyase (ETHAAL), EC 4.3.1.7
   Ethanolamine => acetaldehyde + Ammonium  (cytosol)
   Genes: ((g.210315.CDS.2346)) or ((g.210315.CDS.2474)) or ((g.210315.CDS.535))

3. Ethanolamine phosphorylase (ETHAP)
   Ethanolamine + hydrogenphosphate => (2-Aminoethyl)phosphonate + Hydrogen peroxide  (cytosol)
   Genes: g.210315.CDS.3139

4. glucosamine-1-phosphate N-acetyltransferase (G1PACT), EC 2.3.1.157, 2.3.1.4
   Acetyl-CoA + D-Glucosamine 1-phosphate => N-Acetyl-D-glucosamine 1-phosphate + Coenzyme A + proton  (cytosol)

5. glutamine synthetase (uaaAgld) (GLNSP1), EC 6.3.1.2
   ATP + Ammonium + Undecaprenyl-diphospho-N-acetylmuramoyl-(N-acetylglucosamine)-L-alanyl-D-glutamyl-L-lysyl-D-alanyl-D-alanine => ADP + proton + hydrogenphosphate + Undecaprenyl-diphospho-N-acetylmuramoyl-(N-acetylglucosamine)-L-alanyl-D-glutaminyl-L-lysyl-D-alanyl-D-alanine  (cytosol)
   Genes: g.210315.CDS.4019

6. Hexadecanoyl(palmitoyl)-glycerol-3-phosphate O-acyltransferase (HDG3PACT)
   Glycerol 3-phosphate + fa6coa,Iso-C16:0 CoA Isohexadecanoyl-CoA <=> 1-hexadecanoyl-sn-glycerol 3-phosphate + Coenzyme A  (cytosol)
   Genes: ((g.210315.CDS.3704)) or ((g.210315.CDS.3417) and (g.210315.CDS.367))

7. phosphoglucosamine mutase (PGAMT), EC 5.4.2.10
   D-Glucosamine 1-phosphate <=> D-Glucosamine 6-phosphate  (cytosol)
   Genes: g.210315.CDS.958

8. Stearoyl-glycerol-3-phosphate O-acyltransferase (SGAT)
   Glycerol 3-phosphate + Stearoyl-CoA (n-C18:0CoA) => 1-octadecanoyl-sn-glycerol 3-phosphate + Coenzyme A  (cytosol)
   Genes: ((g.210315.CDS.3704)) or ((g.210315.CDS.3417) and (g.210315.CDS.367))

9. Tetradecanoyl-CoA(myristoyl)-glycerol-3-phosphate O-acyltransferase (TDG3PACT)
   Glycerol 3-phosphate + Tetradecanoyl-CoA (n-C14:0CoA) <=> 1-tetradecanoyl-sn-glycerol 3-phosphate + Coenzyme A  (cytosol)
   Genes: ((g.210315.CDS.3704)) or ((g.210315.CDS.367) and (g.210315.CDS.3417))

10. DTDP-4-Dehydrorhamnose 3, 5-Epimerase (TDPDRE), EC 5.1.3.13
   dTDP-4-dehydro-6-deoxy-alpha-D-glucose(2-) => dTDP-4-dehydro-6-deoxy-L-mannose(2-)  (cytosol)
   Genes: g.210315.CDS.2406

11. myristoyl-lipoteichoic acid synthesis (n=24), linked, N-acetylglucosamine substituted (TECA5S140)
   Myristoyllipoteichoic acid (n=24), linked, unsubstituted + 24 UDP-N-acetyl-alpha-D-glucosamine(2-) <=> 24 proton + Myristoyllipoteichoic acid (n=24), linked, N-acetyl-D-glucosamine + 24 UDP  (cytosol)
   Genes: g.210315.CDS.1979

12. palmitoyl-lipoteichoic acid synthesis (n=24), linked, N-acetylglucosamine substituted (TECA5S160)
   Palmitoyllipoteichoic acid (n=24), linked, unsubstituted + 24 UDP-N-acetyl-alpha-D-glucosamine(2-) <=> 24 proton + Palmitoyllipoteichoic acid (n=24), linked, N-acetyl-D-glucosamine + 24 UDP  (cytosol)
   Genes: g.210315.CDS.1979

13. stearoyl-lipoteichoic acid synthesis (n=24), linked, N-acetylglucosamine substituted (TECA5S180)
   Stearoyllipoteichoic acid (n=24), linked, unsubstituted + 24 UDP-N-acetyl-alpha-D-glucosamine(2-) <=> 24 proton + Stearoyllipoteichoic acid (n=24), linked, N-acetyl-D-glucosamine + 24 UDP  (cytosol)
   Genes: g.210315.CDS.1979

14. anteisopentadecanoyl-lipoteichoic acid synthesis (n=24), linked, N-acetylglucosamine substituted (TECA5SAI15)
   Anteisopentadecanoyllipoteichoic acid (n=24), linked, unsubstituted + 24 UDP-N-acetyl-alpha-D-glucosamine(2-) <=> Anteisopentadecanoyllipoteichoic acid (n=24), linked, N-acetyl-D-glucosamine + 24 proton + 24 UDP  (cytosol)
   Genes: g.210315.CDS.1979

15. anteisoheptadecanoyl-lipoteichoic acid synthesis (n=24), linked, N-acetylglucosamine substituted (TECA5SAI17)
   Anteisoheptadecanoyllipoteichoic acid (n=24), linked, unsubstituted + 24 UDP-N-acetyl-alpha-D-glucosamine(2-) <=> Anteisoheptadecanoyllipoteichoic acid (n=24), linked, N-acetyl-D-glucosamine + 24 proton + 24 UDP  (cytosol)
   Genes: g.210315.CDS.1979

16. isotetradecanoyl-lipoteichoic acid synthesis (n=24), linked, N-acetylglucosamine substituted (TECA5SI14)
   Isotetradecanoyllipoteichoic acid (n=24), linked, unsubstituted + 24 UDP-N-acetyl-alpha-D-glucosamine(2-) <=> 24 proton + Isotetradecanoyllipoteichoic acid (n=24), linked, N-acetyl-D-glucosamine + 24 UDP  (cytosol)
   Genes: g.210315.CDS.1979

17. isopentadecanoyl-lipoteichoic acid synthesis (n=24), linked, N-acetylglucosamine substituted (TECA5SI15)
   Isopentadecanoyllipoteichoic acid (n=24), linked, unsubstituted + 24 UDP-N-acetyl-alpha-D-glucosamine(2-) <=> 24 proton + Isopentadecanoyllipoteichoic acid (n=24), linked, N-acetyl-D-glucosamine + 24 UDP  (cytosol)
   Genes: g.210315.CDS.1979

18. isohexadecanoyl-lipoteichoic acid synthesis (n=24), linked, N-acetylglucosamine substituted (TECA5SI16)
   Isohexadecanoyllipoteichoic acid (n=24), linked, unsubstituted + 24 UDP-N-acetyl-alpha-D-glucosamine(2-) <=> 24 proton + Isohexadecanoyllipoteichoic acid (n=24), linked, N-acetyl-D-glucosamine + 24 UDP  (cytosol)
   Genes: g.210315.CDS.1979

19. isoheptadecanoyl-lipoteichoic acid synthesis (n=24), linked, N-acetylglucosamine substituted (TECA5SI17)
   Isoheptadecanoyllipoteichoic acid (n=24), linked, unsubstituted + 24 UDP-N-acetyl-alpha-D-glucosamine(2-) <=> 24 proton + Isoheptadecanoyllipoteichoic acid (n=24), linked, N-acetyl-D-glucosamine + 24 UDP  (cytosol)
   Genes: g.210315.CDS.1979

20. Teichoic acid D-alanine substituted export (TECAAE)
   Peptidoglycan polymer (n-1 subunits) + Prenol-45n teichoic acid-alanine substituted <=> glycerol teichoic acid (n=45), linked, D-ala substituted + Undecaprenyl phosphate  (cytosol)
   Genes: g.210315.CDS.1981

21. UDP-N-acetylglucosamine:undecaprenylphosphate N-acetylglucosamine -1-phosphate transferase (ACGAMT)
   UDP-N-acetyl-alpha-D-glucosamine(2-) + Undecaprenyl phosphate => UMP + Undecaprenyl diphospho N-acetyl-glucosamine  (cytosol)
   Genes: g.210315.CDS.1979

22. phospho-N-acetylmuramoyl-pentapeptide-transferase (gamma-glutamate) (PAPPT2), EC 2.7.8.13
   UDP-N-acetylmuramoyl-L-alanyl-gamma-D-glutamyl-L-lysyl-D-alanyl-D-alanine + Undecaprenyl phosphate => Undecaprenyl-diphospho-N-acetylmuramoyl-L-alanyl-gamma-D-glutamyl-L-lysyl-D-alanyl-D-alanine + UMP  (cytosol)
   Genes: g.210315.CDS.169

23. UDP-N-acetylglucosamine-N-acetylmuramyl-(pentapeptide)pyrophosphoryl-undecaprenol N-acetylglucosamine transferase (UAGPT2), EC 2.4.1.227
   Undecaprenyl-diphospho-N-acetylmuramoyl-L-alanyl-gamma-D-glutamyl-L-lysyl-D-alanyl-D-alanine + UDP-N-acetyl-alpha-D-glucosamine(2-) => proton + Undecaprenyl-diphospho-N-acetylmuramoyl-(N-acetylglucosamine)-L-alanyl-gamma-D-glutamyl-L-lysyl-D-alanyl-D-alanine + UDP  (cytosol)
   Genes: g.210315.CDS.611

24. glutamine synthetase (uaaGgla) (GLNSP2), EC 6.3.1.2, 6.3.5.-
   ATP + Ammonium + Undecaprenyl-diphospho-N-acetylmuramoyl-(N-acetylglucosamine)-L-alanyl-gamma-D-glutamyl-L-lysyl-D-alanyl-D-alanine => ADP + proton + hydrogenphosphate + Undecaprenyl-diphospho-N-acetylmuramoyl-(N-acetylglucosamine)-L-alanyl-D-isoglutaminyl-L-lysyl-D-alanyl-D-alanine  (cytosol)
   Genes: g.210315.CDS.4019

25. phospho-N-acetylmuramoyl-pentapeptide-transferase (meso-2,6-diaminopimelate) (PAPPT3), EC 2.7.8.13
   Undecaprenyl phosphate + UDP-N-acetylmuramoyl-L-alanyl-D-glutamyl-meso-2,6-diaminopimeloyl-D-alanyl-D-alanine => Undecaprenyl-diphospho-N-acetylmuramoyl-L-alanyl-D-glutamyl-meso-2,6-diaminopimeloyl-D-alanyl-D-alanine + UMP  (cytosol)
   Genes: g.210315.CDS.169

26. UDP-N-acetylglucosamine-N-acetylmuramyl-(pentapeptide)pyrophosphoryl-undecaprenol N-acetylglucosamine transferase (UAGPT3), EC 2.4.1.227
   UDP-N-acetyl-alpha-D-glucosamine(2-) + Undecaprenyl-diphospho-N-acetylmuramoyl-L-alanyl-D-glutamyl-meso-2,6-diaminopimeloyl-D-alanyl-D-alanine => proton + Undecaprenyl-diphospho-N-acetylmuramoyl-(N-acetylglucosamine)-L-ala-D-glu-meso-2,6-diaminopimeloyl-D-ala-D-ala + UDP  (cytosol)
   Genes: g.210315.CDS.611

27. glutamine synthetase (uaagmda) (GLNSP3), EC 6.3.1.2
   ATP + Ammonium + Undecaprenyl-diphospho-N-acetylmuramoyl-(N-acetylglucosamine)-L-ala-D-glu-meso-2,6-diaminopimeloyl-D-ala-D-ala => ADP + proton + hydrogenphosphate + Undecaprenyl-diphospho-N-acetylmuramoyl-(N-acetylglucosamine)-L-alanyl-D-glutaminyl-meso-2,6-diaminopimeloyl-D-alanyl-D-alanine  (cytosol)
   Genes: g.210315.CDS.4019

28. Peptidoglycan subunit synthesis (PEPGLY)
   Peptidoglycan polymer (n-1 subunits) + proton + Undecaprenyl-diphospho-N-acetylmuramoyl-(N-acetylglucosamine)-L-ala-D-glu-meso-2,6-diaminopimeloyl-D-ala-D-ala => Peptidoglycan polymer (n subunits) + carbon dioxide + Undecaprenyl diphosphate  (cytosol)
   Genes: g.210315.CDS.1313 or g.210315.CDS.43

29. undecaprenyl-diphosphatase (UDCPDP)
   Water + Undecaprenyl diphosphate => proton + hydrogenphosphate + Undecaprenyl phosphate  (cytosol)
   Genes: g.210315.CDS.2897 or g.210315.CDS.842

30. Teichoic acid glucose substituted export (TECAGE)
   Peptidoglycan polymer (n-1 subunits) + Prenol-45n teichoic acid-glucose substituted <=> glycerol teichoic acid (n=45), linked, glucose substituted + Undecaprenyl phosphate  (cytosol)
   Genes: g.210315.CDS.1981

31. Teichoic acid unsubstituted export (TECAUE)
   Peptidoglycan polymer (n-1 subunits) + Prenol-45n teichoic acid <=> glycerol teichoic acid (n=45), linked, unsubstituted + Undecaprenyl phosphate  (cytosol)
   Genes: g.210315.CDS.1981

32. UDP-N-acetylenolpyruvoylglucosamine reductase (UAPGR), EC 1.3.1.98
   proton + Nicotinamide adenine dinucleotide phosphate - reduced + UDP-N-acetyl-3-O-(1-carboxyvinyl)-D-glucosamine => Nicotinamide adenine dinucleotide phosphate + UDP-N-acetylmuramate  (cytosol)
   Genes: unknown gene

33. UDP-N-acetylmuramoyl-L-alanine synthetase (UAMAS), EC 6.3.2.8
   L-alanine + ATP + UDP-N-acetylmuramate => ADP + proton + hydrogenphosphate + UDP-N-acetylmuramoyl-L-alanine  (cytosol)
   Genes: g.210315.CDS.160

34. UDP-N-acetylmuramoyl-L-alanyl-D-glutamate synthetase (UAMAGS), EC 6.3.2.9
   ATP + D-Glutamate + UDP-N-acetylmuramoyl-L-alanine => ADP + proton + hydrogenphosphate + UDP-N-acetylmuramoyl-L-alanyl-D-glutamate  (cytosol)
   Genes: g.210315.CDS.83

35. UDP-N-acetylmuramoyl-L-alanyl-D-glutamyl-meso-2,6-diaminopimelate synthetase (UAAGDS), EC 6.3.2.13
   meso-2,6-Diaminoheptanedioate + ATP + UDP-N-acetylmuramoyl-L-alanyl-D-glutamate => ADP + proton + hydrogenphosphate + UDP-N-acetylmuramoyl-L-alanyl-D-gamma-glutamyl-meso-2,6-diaminopimelate  (cytosol)
   Genes: g.210315.CDS.552

36. UDP-N-acetylmuramoyl-L-alanyl-D-glutamyl-meso-2,6-diaminopimeloyl-D-alanyl-D-alanine synthetase (UGMDDS), EC 6.3.2.10
   D-Alanyl-D-alanine + ATP + UDP-N-acetylmuramoyl-L-alanyl-D-gamma-glutamyl-meso-2,6-diaminopimelate => ADP + proton + hydrogenphosphate + UDP-N-acetylmuramoyl-L-alanyl-D-glutamyl-meso-2,6-diaminopimeloyl-D-alanyl-D-alanine  (cytosol)
   Genes: g.210315.CDS.432

37. Undecaprenyl diphosphate synthase (UDCPDPS), EC 2.5.1, 2.5.1.31, 2.5.1.
   Farnesyl diphosphate + 8 Isopentenyl diphosphate => 8 Diphosphate + Undecaprenyl diphosphate  (cytosol)
   Genes: unknown gene

38. URFGTT, EC 2.1.1.163, 2.1.1.201
   2-Octaprenyl-6-methoxy-1,4-benzoquinone + S-Adenosyl-L-methionine => 2-Octaprenyl-3-methyl-6-methoxy-1,4-benzoquinone + S-Adenosyl-L-homocysteine + proton  (cytosol)
   Genes: g.210315.CDS.3158

Genes: g.210315.CDS.1979, g.210315.CDS.169, g.210315.CDS.2346, g.210315.CDS.2474, g.210315.CDS.535, g.210315.CDS.3139, g.210315.CDS.4019, g.210315.CDS.3704, g.210315.CDS.3417, g.210315.CDS.367, g.210315.CDS.1313, g.210315.CDS.43, g.210315.CDS.958, g.210315.CDS.2406, g.210315.CDS.1981, g.210315.CDS.552, g.210315.CDS.611, g.210315.CDS.83, g.210315.CDS.160, g.210315.CDS.2897, g.210315.CDS.842, g.210315.CDS.432, g.210315.CDS.3158